Peroxisome - Chelativorans sp. BNC1
KEGG pathway mes04146
Organism: Chelativorans sp. BNC1 (Prokaryotes > Bacteria > Alphaproteobacteria > Chelativorans)
Projected from a reference pathway through KEGG orthologs, so not all of it need apply to this organism.
Class: Cellular Processes > Transport and catabolism

Genes:
Meso_2957: L-carnitine dehydratase/bile acid-inducible protein F [K01796; EC 5.1.99.4]
Meso_3283: L-carnitine dehydratase/bile acid-inducible protein F [K01796; EC 5.1.99.4]
Meso_0069: AMP-dependent synthetase and ligase [K01897; EC 6.2.1.3]
Meso_3316: NUDIX hydrolase [K03426; EC 3.6.1.22]
Meso_1267: isocitrate dehydrogenase (NADP) [K00031; EC 1.1.1.42]
Meso_3220: superoxide dismutase, copper/zinc binding protein [K04565; EC 1.15.1.1]
Meso_0861: manganese and iron superoxide dismutase [K04564; EC 1.15.1.1]
